One subsystem of 312175.13 (emmamglass/PATHGENN), a genome-scale metabolic model of Leptospira interrogans serovar Bataviae: 26 reactions and 43 genes.
The model file names no subsystems; reactions are grouped by the subsystem or pathway that their identifiers have in BiGG, VMH, KEGG or MetaCyc, so a group may be only a fragment of its pathway.
Gene identifiers with a prefix, such as lis:LIL_11890, appear to be sequence matches in KEGG and can belong to other species.

reaction | equation | compartment | EC | gene rule | PMID
Phosphoglucomutase | Glucose-1-phosphate <-> D-glucose-6-phosphate | cytosol | 5.4.2.2, 5.4.2.5 | lis:LIL_11890 or salx:SALLE_v1c03860 | -
Glucose-6-Phosphate Isomerase | D-glucose-6-phosphate <-> beta-D-Glucose 6-phosphate | cytosol | 5.1.3.15, 5.3.1.9 | bcw:Q7M_741 or lil:LA_3888 | -
Glucose-6-Phosphate Isomerase | beta-D-Glucose 6-phosphate <-> D-fructose-6-phosphate | cytosol | 5.3.1.9 | bcw:Q7M_741 or lil:LA_3888 | -
Glucokinase | beta-D-Glucose + ATP <-> ADP + H+ + beta-D-Glucose 6-phosphate | cytosol | 2.7.1.1, 2.7.1.2 | lil:LA_1437 | -
3-PGK | 3-Phosphoglycerate + ATP <-> ADP + 1,3-Bisphospho-D-glycerate | cytosol | 2.7.2.3 | dsd:GD606_04755 or lis:LIL_12221 | -
3-phosphoglyceraldehyde dehydrogenase | NAD + Phosphate + Glyceraldehyde3-phosphate <-> NADH + H+ + 1,3-Bisphospho-D-glycerate | cytosol | 1.2.1.12, 1.2.1.59 | lil:LA_1704 | -
ATP:alpha-D-glucose 6-phosphotransferase | ALPHA-D-GLUCOSE + ATP <-> ADP + H+ + 6-O-phosphonato-alpha-D-glucopyranose | cytosol | 2.7.1.1, 2.7.1.2 | lil:LA_1437 | -
RXN-6182 | 6-O-phosphonato-alpha-D-glucopyranose <-> 6-O-phosphonato-beta-D-fructofuranose | cytosol | 5.3.1.9 | bcw:Q7M_741 or lil:LA_3888 | -
6-phosphofructokinase | ATP + 6-O-phosphonato-beta-D-fructofuranose <-> 1,6-di-O-phosphonato-beta-D-fructofuranose + ADP + H+ | cytosol | 2.7.1.11 | lil:LB_111 | -
1,6-Diphosphofructose aldolase | 1,6-di-O-phosphonato-beta-D-fructofuranose <-> Glycerone-phosphate + Glyceraldehyde3-phosphate | cytosol | 4.1.2.13 | lil:LA_1532 | -
Triosephosphate Isomerase | Glyceraldehyde3-phosphate <-> Glycerone-phosphate | cytosol | 5.3.1.1 | lic:LIC_12094 | -
D-fructose 1,6-diphosphatase | H2O + 1,6-di-O-phosphonato-beta-D-fructofuranose <-> Phosphate + 6-O-phosphonato-beta-D-fructofuranose | cytosol | 3.1.3.11 | lil:LA_2226 | -
ALCOHOL-DEHYDROG-RXN | NAD + Ethanol <-> NADH + H+ + Acetaldehyde | cytosol | 1.1.1.1, 1.1.1.71 | tpe:Tpen_1516 or lil:LA_3354 or lic:LIC_11586 or bxe:Bxe_C1266 or lic:LIC_11357 or lil:LA_0325 | -
Aldehyde Dehydrogenase, Putative (Aldh) | H2O + NAD + Acetaldehyde <-> NADH + Acetate + 2 H+ | cytosol | 1.2.1.3, 1.2.1.5 | sld:T261_0279 or lil:LA_0869 | -
Acetyl-Coa Synthetase | ATP + CoA + Acetate -> PPi + AMP + Acetyl-CoA + H+ | cytosol | 6.2.1.1 | lic:LIC_13404 | -
DIHYDLIPACETRANS-RXN | Acetyl-CoA + Dihydrolipoamide <-> S-Acetyldihydrolipoamide + CoA | cytosol | 2.3.1.12 | pfe:PSF113_3716 or sen:SACE_4756 or lil:LA_2008 | -
2-(alpha-Hydroxyethyl)thiamine diphosphate:lipoamide | Lipoamide + 2-Hydroxyethyl-ThPP <-> TPP + S-Acetyldihydrolipoamide | cytosol | 1.2.4.1 | lil:LA_2010 or lil:LA_2009 | -
pyruvate dehydrogenase E1 component alpha subunit | Pyruvate + TPP + H+ -> CO2 + 2-Hydroxyethyl-ThPP | cytosol | 1.2.4.1, 2.2.1.6, 4.1.1.1 | lil:LA_2570 or lil:LA_2569 or lil:LA_2010 or lil:LA_2009 or rub:GBA63_11955 or lic:LIC_12764 | -
2-Phospho-D-glycerate 2,3-phosphomutase | 3-Phosphoglycerate <-> 2-Phospho-D-glycerate | cytosol | 5.4.2.1, 5.4.2.11, 5.4.2.12 | lic:LIC_10383 or lie:LIF_B121 or aft:BBF96_06095 or ndv:NDEV_0242 | -
14-3-2-protein | 2-Phospho-D-glycerate <-> H2O + Phosphoenolpyruvate | cytosol | 4.2.1.11 | lil:LA_1951 | -
ATP:pyruvate 2-O-phosphotransferase | ADP + Phosphoenolpyruvate + H+ <-> ATP + Pyruvate | cytosol | 2.7.1.40 | lil:LB_353 or lil:LA_2924 | -
ATP:oxaloacetate carboxy-lyase (transphosphorylating) | ATP + Oxaloacetate <-> ADP + CO2 + Phosphoenolpyruvate | cytosol | 4.1.1.49 | lil:LA_0251 | -
Gtp:Oxaloacetate Carboxy-Lyase (Adding Gtp;Phosphoenolpyruvate-Forming) | Oxaloacetate + GTP <-> CO2 + GDP + Phosphoenolpyruvate | cytosol | 4.1.1.32 | tbz:BK011_03200 | -
Enzyme N6-(Dihydrolipoyl)Lysine:Nad+ Oxidoreductase; Dihydrolipoyl Dehydrogenase | NAD + Dihydrolipoamide-E <-> Enzyme N6-(lipoyl)lysine + NADH + H+ | cytosol | 1.8.1.4 | lil:LA_2115 or lil:LA_2886 or lis:LIL_11147 | -
Aldose 1-epimerase | D-Glucose <-> beta-D-Glucose | cytosol | 5.1.3.3 | lis:LIL_11918 | -
Itp:Oxaloacetate Carboxy-Lyase (Adding Itp; Phosphoenolpyruvate-Forming) | Oxaloacetate + ITP -> CO2 + Phosphoenolpyruvate + IDP | cytosol | 4.1.1.32 | tbz:BK011_03200 | -

Subsystem: Glycolysis / Gluconeogenesis